M_barkeri_iMG746 (ankueken/SCC): GlycolysisGluconeogenesis
Organism: an organism or community that the file does not name
53 reactions and 23 genes.

reaction | equation | compartment | EC | gene rule | PMID
ACYP_k1: acylphosphatase_k1 | 3-Phospho-D-glyceroyl-phosphate [cytosol] + H2O [cytosol] + Enzyme_GPR_449 → Enzyme_GPR_449_complex | several | 3.6.1.7 | Mbar_A3282 | -
ACYP_k1_rev: acylphosphatase_k1 | Enzyme_GPR_449_complex → 3-Phospho-D-glyceroyl-phosphate [cytosol] + H2O [cytosol] + Enzyme_GPR_449 | several | 3.6.1.7 | Mbar_A3282 | -
GAPD_k2_rev: glyceraldehyde 3 phosphate dehydrogenase_k2 | 3-Phospho-D-glyceroyl-phosphate [cytosol] + H [cytosol] + Nicotinamide-adenine-dinucleotide-reduced [cytosol] + Enzyme_GPR_392 → Enzyme_GPR_392_complex | several | 1.2.1.12, 1.2.1.59 | Mbar_A2189 or Mbar_A3564 | -
GAPD_k1_rev: glyceraldehyde 3 phosphate dehydrogenase_k1 | Enzyme_GPR_392_complex → Glyceraldehyde-3-phosphate [cytosol] + Nicotinamide-adenine-dinucleotide [cytosol] + Phosphate [cytosol] + Enzyme_GPR_392 | several | 1.2.1.12, 1.2.1.59 | Mbar_A2189 or Mbar_A3564 | -
GAPD_k1: glyceraldehyde 3 phosphate dehydrogenase_k1 | Glyceraldehyde-3-phosphate [cytosol] + Nicotinamide-adenine-dinucleotide [cytosol] + Phosphate [cytosol] + Enzyme_GPR_392 → Enzyme_GPR_392_complex | several | 1.2.1.12, 1.2.1.59 | Mbar_A2189 or Mbar_A3564 | -
GAPD_k2: glyceraldehyde 3 phosphate dehydrogenase_k2 | Enzyme_GPR_392_complex → 3-Phospho-D-glyceroyl-phosphate [cytosol] + H [cytosol] + Nicotinamide-adenine-dinucleotide-reduced [cytosol] + Enzyme_GPR_392 | several | 1.2.1.12, 1.2.1.59 | Mbar_A2189 or Mbar_A3564 | -
GAPD(nadp)_k2_rev: glyceraldehyde 3 phosphate dehydrogenase NAD P   phosphorylating_k2 | 3-Phospho-D-glyceroyl-phosphate [cytosol] + H [cytosol] + Nicotinamide-adenine-dinucleotide-phosphate-reduced [cytosol] + Enzyme_GPR_392 → Enzyme_GPR_392_complex | several | - | Mbar_A2189 or Mbar_A3564 | -
GAPD(nadp)_k1_rev: glyceraldehyde 3 phosphate dehydrogenase NAD P   phosphorylating_k1 | Enzyme_GPR_392_complex → Glyceraldehyde-3-phosphate [cytosol] + Nicotinamide-adenine-dinucleotide-phosphate [cytosol] + Phosphate [cytosol] + Enzyme_GPR_392 | several | - | Mbar_A2189 or Mbar_A3564 | -
GAPD(nadp)_k1: glyceraldehyde 3 phosphate dehydrogenase NAD P   phosphorylating_k1 | Glyceraldehyde-3-phosphate [cytosol] + Nicotinamide-adenine-dinucleotide-phosphate [cytosol] + Phosphate [cytosol] + Enzyme_GPR_392 → Enzyme_GPR_392_complex | several | - | Mbar_A2189 or Mbar_A3564 | -
GAPD(nadp)_k2: glyceraldehyde 3 phosphate dehydrogenase NAD P   phosphorylating_k2 | Enzyme_GPR_392_complex → 3-Phospho-D-glyceroyl-phosphate [cytosol] + H [cytosol] + Nicotinamide-adenine-dinucleotide-phosphate-reduced [cytosol] + Enzyme_GPR_392 | several | - | Mbar_A2189 or Mbar_A3564 | -
PGK_k2_rev: phosphoglycerate kinase_k2 | 3-Phospho-D-glyceroyl-phosphate [cytosol] + ADP [cytosol] + Enzyme_GPR_361 → Enzyme_GPR_361_complex | several | 2.7.2.3 | Mbar_A1808 or Mbar_A3562 | -
PGK_k1_rev: phosphoglycerate kinase_k1 | Enzyme_GPR_361_complex → 3-Phospho-D-glycerate [cytosol] + ATP [cytosol] + Enzyme_GPR_361 | several | 2.7.2.3 | Mbar_A1808 or Mbar_A3562 | -
PGK_k1: phosphoglycerate kinase_k1 | 3-Phospho-D-glycerate [cytosol] + ATP [cytosol] + Enzyme_GPR_361 → Enzyme_GPR_361_complex | several | 2.7.2.3 | Mbar_A1808 or Mbar_A3562 | -
PGK_k2: phosphoglycerate kinase_k2 | Enzyme_GPR_361_complex → 3-Phospho-D-glyceroyl-phosphate [cytosol] + ADP [cytosol] + Enzyme_GPR_361 | several | 2.7.2.3 | Mbar_A1808 or Mbar_A3562 | -
PGM_k2_rev: phosphoglycerate mutase_k2 | 3-Phospho-D-glycerate [cytosol] + Enzyme_GPR_267 → Enzyme_GPR_267_complex | several | 5.4.2.1, 5.4.2.11, 5.4.2.12 | Mbar_A0860 or Mbar_A1223 or Mbar_A2222 or Mbar_A2961 or Mbar_A3283 | -
PGM_k1_rev: phosphoglycerate mutase_k1 | Enzyme_GPR_267_complex → D-Glycerate-2-phosphate [cytosol] + Enzyme_GPR_267 | several | 5.4.2.1, 5.4.2.11, 5.4.2.12 | Mbar_A0860 or Mbar_A1223 or Mbar_A2222 or Mbar_A2961 or Mbar_A3283 | -
ENO_k1: enolase_k1 | D-Glycerate-2-phosphate [cytosol] + Enzyme_GPR_423 → Enzyme_GPR_423_complex | several | 4.2.1.11 | Mbar_A2850 | -
ENO_k1_rev: enolase_k1 | Enzyme_GPR_423_complex → D-Glycerate-2-phosphate [cytosol] + Enzyme_GPR_423 | several | 4.2.1.11 | Mbar_A2850 | -
PGM_k1: phosphoglycerate mutase_k1 | D-Glycerate-2-phosphate [cytosol] + Enzyme_GPR_267 → Enzyme_GPR_267_complex | several | 5.4.2.1, 5.4.2.11, 5.4.2.12 | Mbar_A0860 or Mbar_A1223 or Mbar_A2222 or Mbar_A2961 or Mbar_A3283 | -
PGM_k2: phosphoglycerate mutase_k2 | Enzyme_GPR_267_complex → 3-Phospho-D-glycerate [cytosol] + Enzyme_GPR_267 | several | 5.4.2.1, 5.4.2.11, 5.4.2.12 | Mbar_A0860 or Mbar_A1223 or Mbar_A2222 or Mbar_A2961 or Mbar_A3283 | -
ENO_k2_rev: enolase_k2 | H2O [cytosol] + Phosphoenolpyruvate [cytosol] + Enzyme_GPR_423 → Enzyme_GPR_423_complex | several | 4.2.1.11 | Mbar_A2850 | -
ENO_k2: enolase_k2 | Enzyme_GPR_423_complex → H2O [cytosol] + Phosphoenolpyruvate [cytosol] + Enzyme_GPR_423 | several | 4.2.1.11 | Mbar_A2850 | -
PYK_k1: pyruvate kinase_k1 | ADP [cytosol] + H [cytosol] + Phosphoenolpyruvate [cytosol] + Enzyme_GPR_196 → Enzyme_GPR_196_complex | several | 2.7.1.40 | Mbar_A0175 | -
PYK_k1_rev: pyruvate kinase_k1 | Enzyme_GPR_196_complex → ADP [cytosol] + H [cytosol] + Phosphoenolpyruvate [cytosol] + Enzyme_GPR_196 | several | 2.7.1.40 | Mbar_A0175 | -
PYK_k2: pyruvate kinase_k2 | Enzyme_GPR_196_complex → ATP [cytosol] + Pyruvate [cytosol] + Enzyme_GPR_196 | several | 2.7.1.40 | Mbar_A0175 | -
PPS_k1: phosphoenolpyruvate synthase_k1 | ATP [cytosol] + H2O [cytosol] + Pyruvate [cytosol] + Enzyme_GPR_396 → Enzyme_GPR_396_complex | several | 2.7.9.2 | Mbar_A2223 or Mbar_A3094 or Mbar_A3264 | -
PPS_k1_rev: phosphoenolpyruvate synthase_k1 | Enzyme_GPR_396_complex → ATP [cytosol] + H2O [cytosol] + Pyruvate [cytosol] + Enzyme_GPR_396 | several | 2.7.9.2 | Mbar_A2223 or Mbar_A3094 or Mbar_A3264 | -
PYRDC_k1: pyruvate decarboxylase_k1 | H [cytosol] + Pyruvate [cytosol] + Enzyme_GPR_328 → Enzyme_GPR_328_complex | several | 4.1.1.1 | Mbar_A1429 | -
PYRDC_k1_rev: pyruvate decarboxylase_k1 | Enzyme_GPR_328_complex → H [cytosol] + Pyruvate [cytosol] + Enzyme_GPR_328 | several | 4.1.1.1 | Mbar_A1429 | -
PYRDC_k2: pyruvate decarboxylase_k2 | Enzyme_GPR_328_complex → Acetaldehyde [cytosol] + CO2 [cytosol] + Enzyme_GPR_328 | several | 4.1.1.1 | Mbar_A1429 | -
PPS_k2: phosphoenolpyruvate synthase_k2 | Enzyme_GPR_396_complex → AMP [cytosol] + 2 H [cytosol] + Phosphoenolpyruvate [cytosol] + Phosphate [cytosol] + Enzyme_GPR_396 | several | 2.7.9.2 | Mbar_A2223 or Mbar_A3094 or Mbar_A3264 | -
FBA_k2_rev: fructose bisphosphate aldolase_k2 | Dihydroxyacetone-phosphate [cytosol] + Glyceraldehyde-3-phosphate [cytosol] + Enzyme_GPR_254 → Enzyme_GPR_254_complex | several | 4.1.2.13 | Mbar_A0753 or Mbar_A0920 | -
FBA_k1_rev: fructose bisphosphate aldolase_k1 | Enzyme_GPR_254_complex → D-Fructose-1-6-bisphosphate [cytosol] + Enzyme_GPR_254 | several | 4.1.2.13 | Mbar_A0753 or Mbar_A0920 | -
FBA_k1: fructose bisphosphate aldolase_k1 | D-Fructose-1-6-bisphosphate [cytosol] + Enzyme_GPR_254 → Enzyme_GPR_254_complex | several | 4.1.2.13 | Mbar_A0753 or Mbar_A0920 | -
FBA_k2: fructose bisphosphate aldolase_k2 | Enzyme_GPR_254_complex → Dihydroxyacetone-phosphate [cytosol] + Glyceraldehyde-3-phosphate [cytosol] + Enzyme_GPR_254 | several | 4.1.2.13 | Mbar_A0753 or Mbar_A0920 | -
TPI_k1: triose phosphate isomerase_k1 | Dihydroxyacetone-phosphate [cytosol] + Enzyme_GPR_283 → Enzyme_GPR_283_complex | several | 5.3.1.1 | Mbar_A0934 | -
TPI_k1_rev: triose phosphate isomerase_k1 | Enzyme_GPR_283_complex → Dihydroxyacetone-phosphate [cytosol] + Enzyme_GPR_283 | several | 5.3.1.1 | Mbar_A0934 | -
TPI_k2_rev: triose phosphate isomerase_k2 | Glyceraldehyde-3-phosphate [cytosol] + Enzyme_GPR_283 → Enzyme_GPR_283_complex | several | 5.3.1.1 | Mbar_A0934 | -
TPI_k2: triose phosphate isomerase_k2 | Enzyme_GPR_283_complex → Glyceraldehyde-3-phosphate [cytosol] + Enzyme_GPR_283 | several | 5.3.1.1 | Mbar_A0934 | -
FBP_k1: fructose bisphosphatase_k1 | D-Fructose-1-6-bisphosphate [cytosol] + H2O [cytosol] + Enzyme_GPR_366 → Enzyme_GPR_366_complex | several | 3.1.3.11 | Mbar_A1836 | -
FBP_k1_rev: fructose bisphosphatase_k1 | Enzyme_GPR_366_complex → D-Fructose-1-6-bisphosphate [cytosol] + H2O [cytosol] + Enzyme_GPR_366 | several | 3.1.3.11 | Mbar_A1836 | -
FBP_k2: fructose bisphosphatase_k2 | Enzyme_GPR_366_complex → D-Fructose-6-phosphate [cytosol] + Phosphate [cytosol] + Enzyme_GPR_366 | several | 3.1.3.11 | Mbar_A1836 | -
PFK__adp__k1: ADP specific phosphofructokinase_k1 | ADP [cytosol] + D-Fructose-6-phosphate [cytosol] + Enzyme_GPR_376 → Enzyme_GPR_376_complex | several | - | Mbar_A2004 or Mbar_A2005 | -
GK__adp__k1_rev: ADP specific glucokinase_k1 | Enzyme_GPR_376_complex → ADP [cytosol] + D-Glucose [cytosol] + Enzyme_GPR_376 | several | - | Mbar_A2004 or Mbar_A2005 | -
GK__adp__k1: ADP specific glucokinase_k1 | ADP [cytosol] + D-Glucose [cytosol] + Enzyme_GPR_376 → Enzyme_GPR_376_complex | several | - | Mbar_A2004 or Mbar_A2005 | -
GK__adp__k2: ADP specific glucokinase_k2 | Enzyme_GPR_376_complex → AMP [cytosol] + D-Glucose-6-phosphate [cytosol] + H [cytosol] + Enzyme_GPR_376 | several | - | Mbar_A2004 or Mbar_A2005 | -
PGI_k1: glucose 6 phosphate isomerase_k1 | D-Glucose-6-phosphate [cytosol] + Enzyme_GPR_355 → Enzyme_GPR_355_complex | several | 5.3.1.9 | Mbar_A1750 | -
PGI_k1_rev: glucose 6 phosphate isomerase_k1 | Enzyme_GPR_355_complex → D-Glucose-6-phosphate [cytosol] + Enzyme_GPR_355 | several | 5.3.1.9 | Mbar_A1750 | -
PGI_k2_rev: glucose 6 phosphate isomerase_k2 | D-Fructose-6-phosphate [cytosol] + Enzyme_GPR_355 → Enzyme_GPR_355_complex | several | 5.3.1.9 | Mbar_A1750 | -
PGI_k2: glucose 6 phosphate isomerase_k2 | Enzyme_GPR_355_complex → D-Fructose-6-phosphate [cytosol] + Enzyme_GPR_355 | several | 5.3.1.9 | Mbar_A1750 | -
PFK__adp__k1_rev: ADP specific phosphofructokinase_k1 | Enzyme_GPR_376_complex → ADP [cytosol] + D-Fructose-6-phosphate [cytosol] + Enzyme_GPR_376 | several | - | Mbar_A2004 or Mbar_A2005 | -
PFK__adp__k2: ADP specific phosphofructokinase_k2 | Enzyme_GPR_376_complex → AMP [cytosol] + D-Fructose-1-6-bisphosphate [cytosol] + H [cytosol] + Enzyme_GPR_376 | several | - | Mbar_A2004 or Mbar_A2005 | -
ACYP_k2: acylphosphatase_k2 | Enzyme_GPR_449_complex → 3-Phospho-D-glycerate [cytosol] + H [cytosol] + Phosphate [cytosol] + Enzyme_GPR_449 | several | 3.6.1.7 | Mbar_A3282 | -

Genes: Mbar_A3282, Mbar_A2850, Mbar_A0753, Mbar_A0920, Mbar_A1836, Mbar_A2189, Mbar_A3564, Mbar_A2004, Mbar_A2005, Mbar_A1750, Mbar_A1808, Mbar_A3562, Mbar_A0860, Mbar_A1223, Mbar_A2222, Mbar_A2961, Mbar_A3283, Mbar_A2223, Mbar_A3094, Mbar_A3264, Mbar_A0175, Mbar_A1429, Mbar_A0934